One subsystem of Faecimonas_sp017886705_corn_gapFilled_adapted (ParkinsonLab/Chicken_microbiome), a genome-scale metabolic model of an organism or community that the file does not name: 3 reactions and 3 genes.

1. acetaldehyde:NAD+ oxidoreductase (CoA-acetylating), EC 1.2.1.10
   NAD + CoA + Acetaldehyde <=> H+ + NADH + Acetyl-CoA  (cytosol)
   Genes: k141_180_23442_20890
   KEGG R00228; MetaNetX MNXR95210

2. butanal:NAD+ oxidoreductase (CoA-acylating), EC 1.2.1.57
   NAD + CoA + Butanal <=> H+ + NADH + Butyryl-CoA  (cytosol)
   Genes: k141_180_23451_20896
   KEGG R01172; MetaNetX MNXR96320

3. Propane-1,3-diol:NAD+ 1-oxidoreductase, EC 1.1.1.202
   H+ + NADH + Propanal <=> NAD + Optal  (cytosol)
   Genes: k141_131_5608_6759 or k141_180_23442_20890
   KEGG R02377; MetaNetX MNXR95727

Subsystem: pyruvate fermentation to ethanol I